N-glycan metabolism in Homo sapiens
Subsystem of blankName (saracardoso/Metabolic_Models), a genome-scale metabolic model of Homo sapiens. It holds 84 reactions and 69 genes.

1. MAR07274, EC 2.4.1.258
   dolichyl-phosphate-D-mannose + G00006 → dolichyl-phosphate + G10595 + H+  (endoplasmic reticulum)
   Genes: ALG3

2. MAR07261, EC 2.4.1.256
   dolichyl-phosphate + H2O → dolichol + Pi  (endoplasmic reticulum)
   Genes: ALG10

3. Dolichol Diffusion, Human (Uterus) (MAR00333), EC 3.6.1.43
   dolichol [endoplasmic reticulum] → dolichol [cytosol] Closed in the default model.

4. MAR07263, EC 2.7.1.108
   CTP + dolichol → CDP + dolichyl-phosphate + H+  (cytosol)
   Genes: DOLK

5. MAR07264, EC 2.7.8.15
   dolichyl-phosphate + UDP-N-acetylglucosamine → N-acetyl-D-glucosaminyldiphosphodolichol + UMP  (cytosol)
   Genes: DPAGT1

6. MAR07265, EC 2.4.1.141
   N-acetyl-D-glucosaminyldiphosphodolichol + UDP-N-acetylglucosamine → H+ + N,N-chitobiosyldiphosphodolichol + UDP  (cytosol)
   Genes: ALG13 or ALG14

7. MAR07266, EC 2.4.1.142
   GDP-mannose + N,N-chitobiosyldiphosphodolichol → beta-D-mannosyldiacetylchitobiosyldiphosphodolichol + GDP + H+  (cytosol)
   Genes: ALG1

8. MAR07267, EC 2.4.1.132
   beta-D-mannosyldiacetylchitobiosyldiphosphodolichol + GDP-mannose → alpha-D-mannosyl-beta-D-mannosyl-diacetylchitobiosyldiphosphodolichol + GDP + H+  (cytosol)
   Genes: ALG2

9. MAR07268, EC 2.4.1.257
   alpha-D-mannosyl-beta-D-mannosyl-diacetylchitobiosyldiphosphodolichol + GDP-mannose → G00005 + GDP + H+  (cytosol)
   Genes: ALG2

10. MAR07269, EC 2.4.1.131
   G00005 + GDP-mannose → G10526 + GDP + H+  (cytosol)
   Genes: ALG11

11. MAR07270, EC 2.4.1.131
   G10526 + GDP-mannose → G00006 + GDP + H+  (cytosol)
   Genes: ALG11

12. MAR07271, EC 2.4.1.83
   dolichyl-phosphate + GDP-mannose → dolichyl-phosphate-D-mannose + GDP  (cytosol)
   Genes: (DPM1 and DPM2 and DPM3) or ALG12

13. UDPglucose:Dolichyl-Phosphate Beta-D-Glucosyltransferase (Liver) (MAR01818), EC 2.4.1.117
   dolichyl-phosphate + UDP-glucose → UDP + dolichyl-D-glucosyl-phosphate  (cytosol)
   Genes: ALG5
   Evidence: PMID 8280060

14. Dolichyl Beta-D-Glucosyl Phosphate Flippase (Liver) (MAR00316)
   dolichyl-D-glucosyl-phosphate [cytosol] → dolichyl-D-glucosyl-phosphate [endoplasmic reticulum]
   Evidence: PMID 12137737

15. MAR07279, EC 2.4.1.267
   dolichyl-D-glucosyl-phosphate + G00007 → dolichyl-phosphate + G10598 + H+  (endoplasmic reticulum)
   Genes: ALG6

16. MAR07278, EC 2.4.1.117
   dolichyl-phosphate + UDP-glucose → dolichyl-D-glucosyl-phosphate + UDP  (endoplasmic reticulum)
   Genes: ALG5

17. MAR07280, EC 2.4.1.265
   dolichyl-D-glucosyl-phosphate + G10598 → dolichyl-phosphate + G10599 + H+  (endoplasmic reticulum)
   Genes: ALG8

18. MAR07281, EC 2.4.1.256
   dolichyl-D-glucosyl-phosphate + G10599 → (Glc)3 (GlcNAc)2 (Man)9 (PP-Dol)1 + dolichyl-phosphate + H+  (endoplasmic reticulum)
   Genes: ALG10 or ALG10B or ALG8

19. MAR07285, EC 2.4.99.18
   (Glc)3 (GlcNAc)2 (Man)9 (PP-Dol)1 + [protein]-L-asparagine → (alpha-D-Glucosyl)3-(alpha-D-mannosyl)8-beta-D-mannosyl-diacetylchitobiosyl-L-asparagine (protein) + dolichyl-diphosphate + H+  (endoplasmic reticulum)
   Genes: (RPN2 and DAD1 and STT3A and RPN1 and DDOST) or (TUSC3 and RPN2 and DAD1 and STT3B and RPN1 and DDOST)

20. MAR07286, EC 3.2.1.106
   (alpha-D-Glucosyl)3-(alpha-D-mannosyl)8-beta-D-mannosyl-diacetylchitobiosyl-L-asparagine (protein) + H2O → (alpha-D-Glucosyl)2-(alpha-D-mannosyl)8-beta-D-mannosyl-diacetylchitobiosyl-L-asparagine (protein) + glucose  (endoplasmic reticulum)
   Genes: MOGS

21. MAR07287, EC 3.2.1.84
   (alpha-D-Glucosyl)2-(alpha-D-mannosyl)8-beta-D-mannosyl-diacetylchitobiosyl-L-asparagine (protein) + H2O → (alpha-D-Glucosyl)-(alpha-D-mannosyl)8-beta-D-mannosyl-diacetylchitobiosyl-L-asparagine (protein) + glucose  (endoplasmic reticulum)
   Genes: GANAB

22. MAR07288
   (alpha-D-Glucosyl)-(alpha-D-mannosyl)8-beta-D-mannosyl-diacetylchitobiosyl-L-asparagine (protein) + H2O → glucosyl-(alpha-D-mannosyl)7-beta-D-mannosyl-diacetylchitobiosyl-L-asparagine, isoform C (protein) + mannose  (endoplasmic reticulum)

23. MAR07291, EC 3.2.1.113
   glucosyl-(alpha-D-mannosyl)7-beta-D-mannosyl-diacetylchitobiosyl-L-asparagine, isoform C (protein) + H2O → glucosyl-(alpha-D-mannosyl)6-beta-D-mannosyl-diacetylchitobiosyl-L-asparagine (protein) + mannose  (endoplasmic reticulum)
   Genes: MAN1A1 or MAN1C1 or MAN1B1 or MAN1A2

24. MAR07289, EC 3.2.1.113
   (alpha-D-Glucosyl)-(alpha-D-mannosyl)8-beta-D-mannosyl-diacetylchitobiosyl-L-asparagine (protein) + H2O → glucosyl-(alpha-D-mannosyl)7-beta-D-mannosyl-diacetylchitobiosyl-L-asparagine, isoform B (protein) + mannose  (endoplasmic reticulum)
   Genes: MAN1A1 or MAN1C1 or MAN1B1 or MAN1A2

25. MAR07292
   glucosyl-(alpha-D-mannosyl)7-beta-D-mannosyl-diacetylchitobiosyl-L-asparagine, isoform B (protein) + H2O → glucosyl-(alpha-D-mannosyl)6-beta-D-mannosyl-diacetylchitobiosyl-L-asparagine (protein) + mannose  (endoplasmic reticulum) Closed in the default model.

26. MAR07290
   (alpha-D-Glucosyl)-(alpha-D-mannosyl)8-beta-D-mannosyl-diacetylchitobiosyl-L-asparagine (protein) + H2O → (alpha-D-mannosyl)8-beta-D-mannosyl-diacetylchitobiosyl-L-asparagine (protein) + glucose  (endoplasmic reticulum)

27. MAR07293, EC 3.2.1.113
   (alpha-D-mannosyl)8-beta-D-mannosyl-diacetylchitobiosyl-L-asparagine (protein) + H2O → (alpha-D-mannosyl)7-beta-D-mannosyl-diacetylchitobiosyl-L-asparagine, isoform B (protein) + mannose  (endoplasmic reticulum)
   Genes: MAN1A1 or MAN1C1 or MAN1B1 or MAN1A2

28. MAR08691
   dolichyl-diphosphate + H2O → dolichyl-phosphate + H+ + Pi  (endoplasmic reticulum)
   Genes: DOLPP1

29. MAR08692
   dolichyl-D-glucosyl-phosphate + H2O → dolichyl-phosphate + glucose + H+  (endoplasmic reticulum) Closed in the default model.

30. MAR07275, EC 2.4.1.259
   dolichyl-phosphate-D-mannose + G10595 → dolichyl-phosphate + G10596 + H+  (endoplasmic reticulum)
   Genes: (DPM1 and DPM2 and DPM3) or ALG9

31. MAR07276, EC 2.4.1.260
   dolichyl-phosphate-D-mannose + G10596 → dolichyl-phosphate + G10597 + H+  (endoplasmic reticulum)
   Genes: ALG12 or ALG3

32. MAR07277, EC 2.4.1.261
   dolichyl-phosphate-D-mannose + G10597 → dolichyl-phosphate + G00007 + H+  (endoplasmic reticulum)
   Genes: ALG9

33. MAR07301
   (alpha-D-Glucosyl)3-(alpha-D-mannosyl)8-beta-D-mannosyl-diacetylchitobiosyl-L-asparagine (protein) + 4 H2O → (alpha-D-mannosyl)7-beta-D-mannosyl-diacetylchitobiosyl-L-asparagine, isoform A (protein) + 3 glucose + mannose  (Golgi apparatus) Closed in the default model.

34. MAR07310, EC 3.2.1.113
   (alpha-D-mannosyl)7-beta-D-mannosyl-diacetylchitobiosyl-L-asparagine, isoform A (protein) + H2O → (alpha-D-mannosyl)6-beta-D-mannosyl-diacetylchitobiosyl-L-asparagine (protein) (A) + mannose  (Golgi apparatus)
   Genes: MAN1A1 or MAN1C1 or MAN1B1 or MAN1A2

35. MAR07315, EC 3.2.1.113
   (alpha-D-mannosyl)6-beta-D-mannosyl-diacetylchitobiosyl-L-asparagine (protein) (A) + H2O → (alpha-D-mannosyl)5-beta-D-mannosyl-diacetylchitobiosyl-L-asparagine (protein) (C) + mannose  (Golgi apparatus)
   Genes: MAN1A1 or MAN1C1 or MAN1B1 or MAN1A2

36. MAR07320, EC 3.2.1.113
   (alpha-D-mannosyl)5-beta-D-mannosyl-diacetylchitobiosyl-L-asparagine (protein) (C) + H2O → (alpha-D-mannosyl)4-beta-D-mannosyl-diacetylchitobiosyl-L-asparagine (protein) + mannose  (Golgi apparatus)
   Genes: MAN1A1 or MAN1C1 or MAN1B1 or MAN1A2

37. MAR07323, EC 2.4.1.101
   (alpha-D-mannosyl)4-beta-D-mannosyl-diacetylchitobiosyl-L-asparagine (protein) + UDP-N-acetylglucosamine → H+ + nm4masn + UDP  (Golgi apparatus)
   Genes: MGAT1

38. MAR07324, EC 3.2.1.114
   2 H2O + nm4masn → 2 mannose + nm2masn  (Golgi apparatus)
   Genes: MAN2A1 or MAN2A2

39. MAR07325, EC 2.4.1.143
   nm2masn + UDP-N-acetylglucosamine → H+ + n2m2masn + UDP  (Golgi apparatus)
   Genes: MGAT2

40. MAR07326, EC 2.4.1.144
   n2m2masn + UDP-N-acetylglucosamine → H+ + n2m2nmasn + UDP  (Golgi apparatus)
   Genes: MGAT3

41. MAR07327, EC 2.4.1.145
   n2m2masn + UDP-N-acetylglucosamine → G00020 + H+ + UDP  (Golgi apparatus)
   Genes: MGAT4A or MGAT4B or MGAT4C

42. MAR07328, EC 2.4.1.155
   G00020 + UDP-N-acetylglucosamine → G00021 + H+ + UDP  (Golgi apparatus)
   Genes: MGAT5

43. MAR07329, EC 2.4.1.201
   G00021 + UDP-N-acetylglucosamine → G00022 + H+ + UDP  (Golgi apparatus)
   Genes: MGAT4C
   Evidence: PMID 10570912

44. MAR07332, EC 2.4.1.68
   GDP-L-fucose + n2m2masn → fn2m2masn + GDP + H+  (Golgi apparatus)
   Genes: FUT8

45. MAR07333, EC 2.4.1.38
   fn2m2masn + 2 UDP-galactose → 2 H+ + l2fn2m2masn + 2 UDP  (Golgi apparatus)
   Genes: B4GALT1 or B4GALT2 or B4GALT5 or B4GALT3

46. MAR07334, EC 2.4.99.1
   2 CMP-N-acetylneuraminate + l2fn2m2masn → 2 CMP + 2 H+ + PA6  (Golgi apparatus)
   Genes: ST6GAL1 or ST6GAL2 Closed in the default model.

47. MAR08693, EC 2.4.1.145
   n2m2masn + UDP-N-acetylglucosamine → H+ + n3m2masn + UDP  (Golgi apparatus)
   Genes: MGAT4A or MGAT4B or MGAT4C

48. MAR08694, EC 2.4.1.155
   n3m2masn + UDP-N-acetylglucosamine → H+ + n4m2masn + UDP  (Golgi apparatus)
   Genes: MGAT5

49. MAR08695
   n4m2masn + UDP-N-acetylglucosamine → H+ + n5m2masn + UDP  (Golgi apparatus)

50. MAR07313, EC 3.2.1.113
   (alpha-D-mannosyl)7-beta-D-mannosyl-diacetylchitobiosyl-L-asparagine, isoform A (protein) + H2O → (alpha-D-mannosyl)6-beta-D-mannosyl-diacetylchitobiosyl-L-asparagine (protein) (C) + mannose  (Golgi apparatus)
   Genes: MAN1A1 or MAN1C1 or MAN1B1 or MAN1A2

51. MAR07319, EC 3.2.1.113
   (alpha-D-mannosyl)6-beta-D-mannosyl-diacetylchitobiosyl-L-asparagine (protein) (C) + H2O → (alpha-D-mannosyl)5-beta-D-mannosyl-diacetylchitobiosyl-L-asparagine (protein) (C) + mannose  (Golgi apparatus)
   Genes: MAN1A1 or MAN1C1 or MAN1B1 or MAN1A2

52. MAR07302
   (alpha-D-Glucosyl)2-(alpha-D-mannosyl)8-beta-D-mannosyl-diacetylchitobiosyl-L-asparagine (protein) + 3 H2O → (alpha-D-mannosyl)7-beta-D-mannosyl-diacetylchitobiosyl-L-asparagine, isoform A (protein) + 2 glucose + mannose  (Golgi apparatus) Closed in the default model.

53. MAR07303
   (alpha-D-Glucosyl)-(alpha-D-mannosyl)8-beta-D-mannosyl-diacetylchitobiosyl-L-asparagine (protein) + 2 H2O → (alpha-D-mannosyl)7-beta-D-mannosyl-diacetylchitobiosyl-L-asparagine, isoform A (protein) + glucose + mannose  (Golgi apparatus) Closed in the default model.

54. MAR07304
   glucosyl-(alpha-D-mannosyl)7-beta-D-mannosyl-diacetylchitobiosyl-L-asparagine, isoform C (protein) + 2 H2O → (alpha-D-mannosyl)6-beta-D-mannosyl-diacetylchitobiosyl-L-asparagine (protein) (C) + glucose + mannose  (Golgi apparatus) Closed in the default model.

55. MAR07305
   glucosyl-(alpha-D-mannosyl)7-beta-D-mannosyl-diacetylchitobiosyl-L-asparagine, isoform B (protein) + 2 H2O → (alpha-D-mannosyl)6-beta-D-mannosyl-diacetylchitobiosyl-L-asparagine (protein) (B2) + glucose + mannose  (Golgi apparatus)

56. MAR07317, EC 3.2.1.113
   (alpha-D-mannosyl)6-beta-D-mannosyl-diacetylchitobiosyl-L-asparagine (protein) (B2) + H2O → (alpha-D-mannosyl)5-beta-D-mannosyl-diacetylchitobiosyl-L-asparagine (protein) (B1) + mannose  (Golgi apparatus)
   Genes: MAN1A1 or MAN1C1 or MAN1B1 or MAN1A2

57. MAR07321, EC 3.2.1.113
   (alpha-D-mannosyl)5-beta-D-mannosyl-diacetylchitobiosyl-L-asparagine (protein) (B1) + H2O → (alpha-D-mannosyl)4-beta-D-mannosyl-diacetylchitobiosyl-L-asparagine (protein) + mannose  (Golgi apparatus)
   Genes: MAN1A1 or MAN1C1 or MAN1B1 or MAN1A2

58. MAR07318, EC 3.2.1.113
   (alpha-D-mannosyl)6-beta-D-mannosyl-diacetylchitobiosyl-L-asparagine (protein) (B2) + H2O → (alpha-D-mannosyl)5-beta-D-mannosyl-diacetylchitobiosyl-L-asparagine (protein) (B2) + mannose  (Golgi apparatus)
   Genes: MAN1A1 or MAN1C1 or MAN1B1 or MAN1A2

59. MAR07322, EC 3.2.1.113
   (alpha-D-mannosyl)5-beta-D-mannosyl-diacetylchitobiosyl-L-asparagine (protein) (B2) + H2O → (alpha-D-mannosyl)4-beta-D-mannosyl-diacetylchitobiosyl-L-asparagine (protein) + mannose  (Golgi apparatus)
   Genes: MAN1A1 or MAN1C1 or MAN1B1 or MAN1A2

60. MAR07306
   glucosyl-(alpha-D-mannosyl)6-beta-D-mannosyl-diacetylchitobiosyl-L-asparagine (protein) + 2 H2O → (alpha-D-mannosyl)5-beta-D-mannosyl-diacetylchitobiosyl-L-asparagine (protein) (B1) + glucose + mannose  (Golgi apparatus)

61. MAR07308, EC 3.2.1.113
   (alpha-D-mannosyl)8-beta-D-mannosyl-diacetylchitobiosyl-L-asparagine (protein) + H2O → (alpha-D-mannosyl)7-beta-D-mannosyl-diacetylchitobiosyl-L-asparagine, isoform A (protein) + mannose  (Golgi apparatus)
   Genes: MAN1A1 or MAN1C1 or MAN1B1 or MAN1A2

62. MAR07309, EC 3.2.1.113
   (alpha-D-mannosyl)8-beta-D-mannosyl-diacetylchitobiosyl-L-asparagine (protein) + H2O → (alpha-D-mannosyl)7-beta-D-mannosyl-diacetylchitobiosyl-L-asparagine, isoform C (protein) + mannose  (Golgi apparatus)
   Genes: MAN1A1 or MAN1C1 or MAN1B1 or MAN1A2

63. MAR07314, EC 3.2.1.113
   (alpha-D-mannosyl)7-beta-D-mannosyl-diacetylchitobiosyl-L-asparagine, isoform C (protein) + H2O → (alpha-D-mannosyl)6-beta-D-mannosyl-diacetylchitobiosyl-L-asparagine (protein) (C) + mannose  (Golgi apparatus)
   Genes: MAN1A1 or MAN1C1 or MAN1B1 or MAN1A2

64. MAR07311, EC 3.2.1.113
   (alpha-D-mannosyl)7-beta-D-mannosyl-diacetylchitobiosyl-L-asparagine, isoform B (protein) + H2O → (alpha-D-mannosyl)6-beta-D-mannosyl-diacetylchitobiosyl-L-asparagine (protein) (B1) + mannose  (Golgi apparatus)
   Genes: MAN1A1 or MAN1C1 or MAN1B1 or MAN1A2

65. MAR07316, EC 3.2.1.113
   (alpha-D-mannosyl)6-beta-D-mannosyl-diacetylchitobiosyl-L-asparagine (protein) (B1) + H2O → (alpha-D-mannosyl)5-beta-D-mannosyl-diacetylchitobiosyl-L-asparagine (protein) (B1) + mannose  (Golgi apparatus)
   Genes: MAN1A1 or MAN1C1 or MAN1B1 or MAN1A2

66. MAR07312, EC 3.2.1.113
   (alpha-D-mannosyl)7-beta-D-mannosyl-diacetylchitobiosyl-L-asparagine, isoform B (protein) + H2O → (alpha-D-mannosyl)6-beta-D-mannosyl-diacetylchitobiosyl-L-asparagine (protein) (B2) + mannose  (Golgi apparatus)
   Genes: MAN1A1 or MAN1C1 or MAN1B1 or MAN1A2

67. MAR07580, EC 3.2.1.51
   H2O + PA6 → 6-deoxy-L-galactose + de-Fuc form of PA6  (extracellular)
   Genes: FUCA2 or FUCA1

68. MAR07582, EC 3.2.1.51
   H2O + PA6 → 6-deoxy-L-galactose + de-Fuc form of PA6  (lysosome)
   Genes: FUCA2 or FUCA1

69. MAR07574, EC 3.5.1.26
   de-Fuc form of PA6 + H2O → [protein]-L-asparagine + de-Fuc form of PA6 (wo peptide linkage)  (lysosome)
   Genes: AGA

70. MAR07575, EC 3.2.1.96
   de-Fuc form of PA6 (wo peptide linkage) + H2O → de-Fuc, GlcNAc removed PA6 (wo peptide linkage) + N-acetylglucosamine  (lysosome)
   Genes: ENGASE

71. MAR07576, EC 3.4.16.5, 3.2.1.18, 3.2.1.23
   de-Fuc, GlcNAc removed PA6 (wo peptide linkage) + 2 H2O → l2n2m2mn + 2 N-acetylneuraminate  (lysosome)
   Genes: CTSA or NEU2 or NEU3 or GLB1 or NEU4 or NEU1

72. MAR07577, EC 3.1.6.4, 3.2.1.18, 3.2.1.23, 3.4.16.5
   2 H2O + l2n2m2mn → 2 galactose + n2m2mn  (lysosome)
   Genes: CTSA and GALNS and GLB1 and NEU1

73. MAR07578, EC 3.2.1.52
   2 H2O + n2m2mn → (alpha-D-mannosyl)2-beta-D-mannosyl-N-acetylglucosamine + 2 N-acetylglucosamine  (lysosome)
   Genes: HEXB or HEXD or HEXA

74. MAR07428, EC 3.2.1.24
   (alpha-D-mannosyl)2-beta-D-mannosyl-N-acetylglucosamine + 2 H2O → beta-1,4-mannose-N-acetylglucosamine + 2 mannose  (lysosome)
   Genes: MAN2B2 or MAN2B1 or MAN2C1

75. MAR07429, EC 3.2.1.25
   beta-1,4-mannose-N-acetylglucosamine + H2O → mannose + N-acetylglucosamine  (lysosome)
   Genes: MANBA

76. MAR07585, EC 3.5.1.26
   H2O + n2m2nmasn → [protein]-L-asparagine + n2m2nm  (lysosome)
   Genes: AGA

77. MAR07586
   H2O + n2m2nm → n2m2nmn + N-acetylglucosamine  (lysosome)
   Genes: ENGASE

78. MAR07587, EC 3.2.1.52
   3 H2O + n2m2nmn → (alpha-D-mannosyl)2-beta-D-mannosyl-N-acetylglucosamine + 3 N-acetylglucosamine  (lysosome)
   Genes: HEXB or HEXD or HEXA

79. MAR01532, EC 2.5.1.10
   PPi + trans,trans,cis-geranyl-geranyl-pp ⇌ dimethylallyl-PP + farnesyl-PP  (cytosol)
   Genes: GGPS1 or FDPS
   Evidence: PMID 9741684, 9054372

80. Farnesyltranstransferase (Trans, Trans, Cis-Geranylgeranyl Diphosphate-Generating) (MAR11409), EC 6.3.2.17
   farnesyl-PP + isopentenyl-pPP → PPi + trans,trans,cis-geranyl-geranyl-pp  (cytosol)

81. MAR07254, EC 2.5.1.87
   16 isopentenyl-pPP + trans,trans,cis-geranyl-geranyl-pp → dehydrodolichol-diphosphate + 16 PPi  (cytosol)
   Genes: DHDDS Closed in the default model.

82. MAR07258
   dehydrodolichol-diphosphate + H2O → dehydrodolichol-phosphate + H+ + Pi  (cytosol) Closed in the default model.

83. MAR07259
   dehydrodolichol-phosphate + H2O → dehydrodolichol + Pi  (cytosol) Closed in the default model.

84. MAR07260
   dehydrodolichol + H+ + NADPH → dolichol + NADP+  (cytosol) Closed in the default model.

Genes: GGPS1, FDPS, DHDDS, ALG10, DOLK, DPAGT1, ALG13, ALG14, ALG1, ALG2, ALG11, DPM1, DPM2, DPM3, ALG12, ALG3, ALG9, ALG5, ALG6, ALG8, ALG10B, RPN2, DAD1, STT3A, RPN1, DDOST, TUSC3, STT3B, MOGS, GANAB, MAN1A1, MAN1C1, MAN1B1, MAN1A2, MGAT1, MAN2A1, MAN2A2, MGAT2, MGAT3, MGAT4A, MGAT4B, MGAT4C, MGAT5, FUT8, B4GALT1, B4GALT2, B4GALT5, B4GALT3, ST6GAL1, ST6GAL2, MAN2B2, MAN2B1, MAN2C1, MANBA, AGA, ENGASE, CTSA, NEU2, NEU3, GLB1, NEU4, NEU1, GALNS, HEXB, HEXD, HEXA, FUCA2, FUCA1, DOLPP1